One subsystem of draft (petemeng/metagenomics-best-practices), a genome-scale metabolic model of an organism or community that the file does not name: 27 reactions and 27 genes.
The model file names no subsystems; reactions are grouped by the subsystem or pathway that their identifiers have in BiGG, VMH, KEGG or MetaCyc, so a group may be only a fragment of its pathway.

1. Adenylosuccinate synthase, EC 6.3.4.4
   L-Aspartate + GTP + IMP => N6-(1,2-Dicarboxyethyl)-AMP + GDP + 2 H+ + Phosphate  (cytosol)
   Genes: SGB_021__k141_23308_6

2. Adenylsuccinate lyase, EC 4.3.2.2
   N6-(1,2-Dicarboxyethyl)-AMP <=> AMP + Fumarate  (cytosol)
   Genes: SGB_021__k141_12032_1

3. Adenylosuccinate lyase, EC 4.3.2.2
   (S)-2-[5-Amino-1-(5-phospho-D-ribosyl)imidazole-4-carboxamido]succinate <=> 5-Amino-1-(5-Phospho-D-ribosyl)imidazole-4-carboxamide + Fumarate  (cytosol)
   Genes: SGB_021__k141_12032_1

4. Phosphoribosylaminoimidazolecarboxamide formyltransferase, EC 2.1.2.3
   10-Formyltetrahydrofolate + 5-Amino-1-(5-Phospho-D-ribosyl)imidazole-4-carboxamide <=> 5-Formamido-1-(5-phospho-D-ribosyl)imidazole-4-carboxamide + 5,6,7,8-Tetrahydrofolate  (cytosol)
   Genes: SGB_021__k141_15406_10

5. IMP cyclohydrolase, EC 2.1.2.3, 3.5.4.10
   H2O + IMP <=> 5-Formamido-1-(5-phospho-D-ribosyl)imidazole-4-carboxamide  (cytosol)
   Genes: SGB_021__k141_15406_10

6. Phosphoribosylglycinamide formyltransferase, EC 2.1.2.2
   10-Formyltetrahydrofolate + N1-(5-Phospho-D-ribosyl)glycinamide <=> N2-Formyl-N1-(5-phospho-D-ribosyl)glycinamide + H+ + 5,6,7,8-Tetrahydrofolate  (cytosol)
   Genes: SGB_021__k141_12520_3 or SGB_021__k141_49002_3

7. Phosphoribosylformylglycinamidine synthase, EC 6.3.5.3
   ATP + N2-Formyl-N1-(5-phospho-D-ribosyl)glycinamide + L-Glutamine + H2O => ADP + 2-(Formamido)-N1-(5-phospho-D-ribosyl)acetamidine + L-Glutamate + 2 H+ + Phosphate  (cytosol)
   Genes: SGB_021__k141_31431_15 and SGB_021__k141_46517_9

8. Phosphoribosylaminoimidazole synthase, EC 6.3.3.1
   ATP + 2-(Formamido)-N1-(5-phospho-D-ribosyl)acetamidine => ADP + 5-amino-1-(5-phospho-D-ribosyl)imidazole + H+ + Phosphate  (cytosol)
   Genes: SGB_021__k141_45876_2 or SGB_021__k141_49002_3

9. Phosphoribosylaminoimidazole carboxylase, EC 6.3.4.18
   5-amino-1-(5-phospho-D-ribosyl)imidazole + ATP + Bicarbonate => 5-phosphoribosyl-5-carboxyaminoimidazole + ADP + H+ + Phosphate  (cytosol)
   Genes: SGB_021__k141_40176_19

10. Phosphoribosylaminoimidazole carboxylase (mutase rxn), EC 5.4.99.18
   5-amino-1-(5-phospho-D-ribosyl)imidazole-4-carboxylate <=> 5-phosphoribosyl-5-carboxyaminoimidazole  (cytosol)
   Genes: SGB_021__k141_35730_2 or SGB_021__k141_40176_19

11. Fumarate dependent DHORD, EC 1.3.98.1
   (S)-Dihydroorotate + Fumarate => Orotate + Succinate  (cytosol)
   Genes: SGB_021__k141_11252_4

12. Orotate phosphoribosyltransferase, EC 2.4.2.10
   Orotidine 5'-phosphate + Diphosphate <=> Orotate + 5-Phospho-alpha-D-ribose 1-diphosphate  (cytosol)
   Genes: SGB_021__k141_41678_2

13. Glutamine phosphoribosyldiphosphate amidotransferase, EC 2.4.2.14
   L-Glutamine + H2O + 5-Phospho-alpha-D-ribose 1-diphosphate => L-Glutamate + Diphosphate + 5-Phospho-beta-D-ribosylamine  (cytosol)
   Genes: SGB_021__k141_43959_3

14. Phosphoribosylglycinamide synthase, EC 6.3.4.13
   ATP + Glycine + 5-Phospho-beta-D-ribosylamine <=> ADP + N1-(5-Phospho-D-ribosyl)glycinamide + H+ + Phosphate  (cytosol)
   Genes: SGB_021__k141_49002_3

15. Aspartate carbamoyltransferase, EC 2.1.3.2
   L-Aspartate + Carbamoyl phosphate => N-Carbamoyl-L-aspartate + H+ + Phosphate  (cytosol)
   Genes: SGB_021__k141_23774_9

16. Dihydroorotase, EC 3.5.2.3
   (S)-Dihydroorotate + H2O <=> N-Carbamoyl-L-aspartate + H+  (cytosol)
   Genes: SGB_021__k141_23774_9 or SGB_021__k141_28735_2 or SGB_021__k141_45155_40

17. CTP synthase (glutamine), EC 6.3.4.2
   ATP + L-Glutamine + H2O + UTP => ADP + CTP + L-Glutamate + 2 H+ + Phosphate  (cytosol)
   Genes: SGB_021__k141_52569_14

18. Dihydoorotic acid dehydrogenase (quinone8)
   (S)-Dihydroorotate + Ubiquinone-8 => Orotate + Ubiquinol-8  (cytosol)
   Genes: SGB_021__k141_34814_17

19. Dihydroorotic acid (menaquinone-8)
   (S)-Dihydroorotate + Menaquinone 8 => Menaquinol 8 + Orotate  (cytosol)
   Genes: SGB_021__k141_31381_3 and SGB_021__k141_55216_13

20. Dihydoorotic acid dehydrogenase  irreversible, EC 1.3.99.11
   (S)-Dihydroorotate + O2 => Hydrogen peroxide + Orotate  (cytosol)
   Genes: SGB_021__k141_34814_17 or SGB_021__k141_55216_13

21. IMP dehydrogenase, EC 1.1.1.205
   H2O + IMP + NAD+ => H+ + NADH + Xanthosine 5'-phosphate  (cytosol)
   Genes: SGB_021__k141_57052_4

22. GMP synthase, EC 6.3.5.2
   ATP + Ammonium + Xanthosine 5'-phosphate => AMP + GMP + 2 H+ + Diphosphate  (cytosol)
   Genes: SGB_021__k141_24010_2

23. Guanylate kinase  GMPdATP, EC 2.7.4.8
   DATP + GMP <=> DADP + GDP  (cytosol)
   Genes: SGB_021__k141_26572_4

24. GMP synthase, EC 6.3.5.2
   ATP + L-Glutamine + H2O + Xanthosine 5'-phosphate => AMP + L-Glutamate + GMP + 2 H+ + Diphosphate  (cytosol)
   Genes: SGB_021__k141_24010_2

25. Orotidine-5'-phosphate decarboxylase, EC 4.1.1.23
   H+ + Orotidine 5'-phosphate => CO2 + UMP  (cytosol)
   Genes: SGB_021__k141_2649_9

26. Phosphoribosylaminoimidazolesuccinocarboxamide synthase, EC 6.3.2.6
   5-amino-1-(5-phospho-D-ribosyl)imidazole-4-carboxylate + L-Aspartate + ATP => (S)-2-[5-Amino-1-(5-phospho-D-ribosyl)imidazole-4-carboxamido]succinate + ADP + H+ + Phosphate  (cytosol)
   Genes: SGB_021__k141_16343_3

27. YUMP synthetase
   Alpha-D-Ribose 5-phosphate + Uracil <=> H2O + Pseudouridine 5 phosphate  (cytosol)
   Genes: SGB_021__k141_10967_4 and SGB_021__k141_42177_10

Subsystem: Purine and Pyrimidine Biosynthesis